Cardiolipin Biosynthesis CL(i-15:0/16:0/17:0/18:0) (SMP0315855)

Organism: Mus musculus
Category: Metabolite Pathway / Metabolic

Summary
Cardiolipin (CL) is an important component of the inner mitochondrial membrane where it constitutes about 20% of the total lipid composition. It is essential for the optimal function of numerous enzymes that are involved in mitochondrial energy metabolism (Wikipedia). Cardiolipin biosynthesis occurs mainly in the mitochondria, but there also exists an alternative synthesis route for CDP-diacylglycerol that takes place in the endoplasmic reticulum. This second route may supplement this pathway. All membrane-localized enzymes are coloured dark green in the image. First, dihydroxyacetone phosphate (or glycerone phosphate) from glycolysis is used by the cytosolic enzyme glycerol-3-phosphate dehydrogenase [NAD(+)] to synthesize sn-glycerol 3-phosphate. Second, the mitochondrial outer membrane enzyme glycerol-3-phosphate acyltransferase esterifies an acyl-group to the sn-1 position of sn-glycerol 3-phosphate to form 1-acyl-sn-glycerol 3-phosphate (lysophosphatidic acid or LPA). Third, the enzyme 1-acyl-sn-glycerol-3-phosphate acyltransferase converts LPA into phosphatidic acid (PA or 1,2-diacyl-sn-glycerol 3-phosphate) by esterifying an acyl-group to the sn-2 position of the glycerol backbone. PA is then transferred to the inner mitochondrial membrane to continue cardiolipin synthesis. Fourth, magnesium-dependent phosphatidate cytidylyltransferase catalyzes the conversion of PA into CDP-diacylglycerol. Fifth, CDP-diacylglycerol--glycerol-3-phosphate 3-phosphatidyltransferase synthesizes phosphatidylglycerophosphate (PGP). Sixth, phosphatidylglycerophosphatase and protein-tyrosine phosphatase dephosphorylates PGP to form phosphatidylglycerol (PG). Last, cardiolipin synthase catalyzes the synthesis of cardiolipin by transferring a phosphatidyl group from a second CDP-diacylglycerol to PG. It requires a divalent metal cation cofactor.

References
PMID 3027100, PMID 3755721, PMID 3015943, PMID 1721057, PMID 16682971, PMID 16141072